A KEGG organism pathway
Organism: Georgenia yuyongxinii (Prokaryotes > Bacteria > Actinomycetota > Georgenia)
Projected from a reference pathway through KEGG orthologs, so not all of it need apply to this organism.

Reaction sequence 1:
(1) D-Fructose 6-phosphate => D-Glucosamine 6-phosphate. L-Glutamine + D-Fructose 6-phosphate <=> L-Glutamate + D-Glucosamine 6-phosphate (R00768, EC 2.6.1.16). Catalysed by glutamine---fructose-6-phosphate transaminase (isomerizing): glmS (FE374_15580).
(2) D-Glucosamine 6-phosphate => alpha-D-Glucosamine 1-phosphate. alpha-D-Glucosamine 1-phosphate <=> D-Glucosamine 6-phosphate (R02060, EC 5.4.2.10). Catalysed by phosphoglucosamine mutase: FE374_15595.
(3) alpha-D-Glucosamine 1-phosphate => N-Acetyl-alpha-D-glucosamine 1-phosphate. Acetyl-CoA + alpha-D-Glucosamine 1-phosphate <=> CoA + N-Acetyl-alpha-D-glucosamine 1-phosphate (R05332, EC 2.3.1.157). Catalysed by bifunctional UDP-N-acetylglucosamine pyrophosphorylase / glucosamine-1-phosphate N-acetyltransferase: glmU (FE374_04045).
(4) N-Acetyl-alpha-D-glucosamine 1-phosphate => UDP-N-acetyl-alpha-D-glucosamine. UTP + N-Acetyl-alpha-D-glucosamine 1-phosphate <=> Diphosphate + UDP-N-acetyl-alpha-D-glucosamine (R00416, EC 2.7.7.23). Catalysed by bifunctional UDP-N-acetylglucosamine pyrophosphorylase / glucosamine-1-phosphate N-acetyltransferase: glmU.
(5) UDP-N-acetyl-alpha-D-glucosamine => UDP-N-acetyl-3-(1-carboxyvinyl)-D-glucosamine. Phosphoenolpyruvate + UDP-N-acetyl-alpha-D-glucosamine <=> UDP-N-acetyl-3-(1-carboxyvinyl)-D-glucosamine + Orthophosphate (R00660, EC 2.5.1.7). Catalysed by UDP-N-acetylglucosamine 1-carboxyvinyltransferase: murA (FE374_12390).
(6) UDP-N-acetyl-3-(1-carboxyvinyl)-D-glucosamine => UDP-N-acetylmuramate. UDP-N-acetylmuramate + NAD+ <=> UDP-N-acetyl-3-(1-carboxyvinyl)-D-glucosamine + NADH + H+ (R03191, EC 1.3.1.98). Catalysed by UDP-N-acetylmuramate dehydrogenase: FE374_16060. Alternatively: UDP-N-acetylmuramate + NADP+ <=> UDP-N-acetyl-3-(1-carboxyvinyl)-D-glucosamine + NADPH + H+ (R03192, EC 1.3.1.98). Catalysed by UDP-N-acetylmuramate dehydrogenase: FE374_16060.

Reaction sequence 2:
(1) alpha-D-Glucose => alpha-D-Glucose 6-phosphate. ATP + alpha-D-Glucose <=> ADP + alpha-D-Glucose 6-phosphate (R01786, EC 2.7.1.2). Catalysed by glucokinase: FE374_08410. Alternatively: Polyphosphate + alpha-D-Glucose <=> Polyphosphate + alpha-D-Glucose 6-phosphate (R02189, EC 2.7.1.63). Catalysed by polyphosphate glucokinase: FE374_09540, FE374_15680.
(2) alpha-D-Glucose 6-phosphate => D-Glucose 1-phosphate. D-Glucose 1-phosphate <=> alpha-D-Glucose 6-phosphate (R00959, EC 5.4.2.2). Catalysed by phosphoglucomutase: FE374_01325.
(3) D-Glucose 1-phosphate => UDP-glucose. UTP + D-Glucose 1-phosphate <=> Diphosphate + UDP-glucose (R00289, EC 2.7.7.9). Catalysed by UTP--glucose-1-phosphate uridylyltransferase: FE374_03190, FE374_04825.

Reaction sequence 3:
(1) D-Glucose 1-phosphate => dTDP-glucose. dTTP + D-Glucose 1-phosphate <=> Diphosphate + dTDP-glucose (R02328, EC 2.7.7.24). Catalysed by glucose-1-phosphate thymidylyltransferase: rfbA (FE374_14090).
(2) dTDP-glucose => dTDP-4-oxo-6-deoxy-D-glucose. dTDP-glucose <=> dTDP-4-oxo-6-deoxy-D-glucose + H2O (R06513, EC 4.2.1.46). Catalysed by dTDP-glucose 4,6-dehydratase: rfbB (FE374_14215).
(3) dTDP-4-oxo-6-deoxy-D-glucose <=> dTDP-4-dehydro-beta-L-rhamnose (R06514, EC 5.1.3.13). Catalysed by dTDP-4-dehydrorhamnose 3,5-epimerase: FE374_14105.
(4) dTDP-4-dehydro-beta-L-rhamnose => dTDP-L-rhamnose. dTDP-L-rhamnose + NADP+ <=> dTDP-4-dehydro-beta-L-rhamnose + NADPH + H+ (R02777, EC 1.1.1.133). Catalysed by dTDP-4-dehydrorhamnose reductase: rfbD (FE374_14095).

Reaction sequence 4:
(1) D-Fructose 6-phosphate <=> D-Mannose 6-phosphate. D-Mannose 6-phosphate <=> D-Fructose 6-phosphate (R00772, EC 5.3.1.8). Catalysed by mannose-6-phosphate isomerase: manA (FE374_14085).
(2) D-Mannose 6-phosphate <=> D-Mannose 1-phosphate (R01818, EC 5.4.2.8). Catalysed by phosphomannomutase: FE374_04940.
(3) D-Mannose 1-phosphate => GDP-mannose. GTP + D-Mannose 1-phosphate <=> Diphosphate + GDP-mannose (R00885, EC 2.7.7.13). Catalysed by mannose-1-phosphate guanylyltransferase: FE374_04875.

Reaction sequence 5:
(1) GDP-mannose => GDP-4-dehydro-6-deoxy-D-mannose. GDP-mannose <=> GDP-4-dehydro-6-deoxy-D-mannose + H2O (R00888, EC 4.2.1.47). Catalysed by GDPmannose 4,6-dehydratase: gmd (FE374_04025).
(2) GDP-4-dehydro-6-deoxy-D-mannose => GDP-L-fucose. GDP-L-fucose + NADP+ <=> GDP-4-dehydro-6-deoxy-D-mannose + NADPH + H+ (R05692, EC 1.1.1.271). Catalysed by GDP-L-fucose synthase: FE374_04030.

Further reactions:
- UDP-2-acetamido-3-amino-2,3-dideoxy-alpha-D-glucuronate => UDP-2,3-diacetamido-2,3-dideoxy-alpha-D-glucuronate. Acetyl-CoA + UDP-2-acetamido-3-amino-2,3-dideoxy-alpha-D-glucuronate <=> CoA + UDP-2,3-diacetamido-2,3-dideoxy-alpha-D-glucuronate (R10100, EC 2.3.1.201). Catalysed by UDP-2-acetamido-3-amino-2,3-dideoxy-glucuronate N-acetyltransferase: FE374_14865.
- UDP-glucose => UDP-glucuronate. UDP-glucose + H2O + 2 NAD+ <=> UDP-glucuronate + 2 NADH + 2 H+ (R00286, EC 1.1.1.22). Catalysed by UDPglucose 6-dehydrogenase: FE374_04145, FE374_14210.
- alpha-D-Galactose => alpha-D-Galactose 1-phosphate. ATP + alpha-D-Galactose <=> ADP + alpha-D-Galactose 1-phosphate (R01092, EC 2.7.1.6). Catalysed by galactokinase: galK (FE374_04860).
- UDP-N-acetyl-alpha-D-glucosamine <=> UDP-N-acetyl-D-mannosamine (R00420, EC 5.1.3.14). Catalysed by UDP-N-acetylglucosamine 2-epimerase (non-hydrolysing): FE374_14600.
- UDP-glucose <=> UDP-alpha-D-galactose (R00291, EC 5.1.3.2). Catalysed by UDP-glucose 4-epimerase: FE374_03570, galE (FE374_15065).
- D-Glucose 1-phosphate => ADP-glucose. ATP + D-Glucose 1-phosphate <=> Diphosphate + ADP-glucose (R00948, EC 2.7.7.27). Catalysed by glucose-1-phosphate adenylyltransferase: FE374_07140, FE374_08250.
- alpha-D-Glucose 6-phosphate <=> D-Fructose 6-phosphate (R13199, EC 5.3.1.9). Catalysed by glucose-6-phosphate isomerase: FE374_07750.
- D-Fructose => D-Fructose 6-phosphate. ATP + D-Fructose <=> ADP + D-Fructose 6-phosphate (R00760, EC 2.7.1.4). Catalysed by fructokinase: FE374_04350, FE374_17075.

The pathway described above: Biosynthesis of nucleotide sugars - Georgenia yuyongxinii
KEGG pathway gyu01250
Class: Pathway map

Modules complete in this genome:
- UDP-Glc biosynthesis, Glc => UDP-Glc (M00549)
- dTDP-L-Rha biosynthesis, Glc-1P => dTDP-L-Rha (M00793)
- UDP-GlcNAc biosynthesis, prokaryotes, Fru-6P => UDP-GlcNAc (M00909)
- UDP-MurNAc biosynthesis, Fru-6P => UDP-MurNAc (M00995)
- GDP-L-Fuc biosynthesis, GDP-Man => GDP-L-Fuc (M01016)
- GDP-Man biosynthesis, Fru-6P => GDP-Man (M01000)
